Cardiolipin Biosynthesis CL(16:0/18:0/22:5(4Z,7Z,10Z,13Z,16Z)/22:6(4Z,7Z,10Z,13Z,16Z,19Z)) (SMP0206052)

Organism: Homo sapiens
Category: Metabolic

Summary
Cardiolipin (CL) is an important component of the inner mitochondrial membrane where it constitutes about 20% of the total lipid composition. It is essential for the optimal function of numerous enzymes that are involved in mitochondrial energy metabolism (Wikipedia). Cardiolipin biosynthesis occurs mainly in the mitochondria, but there also exists an alternative synthesis route for CDP-diacylglycerol that takes place in the endoplasmic reticulum. This second route may supplement this pathway. All membrane-localized enzymes are coloured dark green in the image. First, dihydroxyacetone phosphate (or glycerone phosphate) from glycolysis is used by the cytosolic enzyme glycerol-3-phosphate dehydrogenase [NAD(+)] to synthesize sn-glycerol 3-phosphate. Second, the mitochondrial outer membrane enzyme glycerol-3-phosphate acyltransferase esterifies an acyl-group to the sn-1 position of sn-glycerol 3-phosphate to form 1-acyl-sn-glycerol 3-phosphate (lysophosphatidic acid or LPA). Third, the enzyme 1-acyl-sn-glycerol-3-phosphate acyltransferase converts LPA into phosphatidic acid (PA or 1,2-diacyl-sn-glycerol 3-phosphate) by esterifying an acyl-group to the sn-2 position of the glycerol backbone. PA is then transferred to the inner mitochondrial membrane to continue cardiolipin synthesis. Fourth, magnesium-dependent phosphatidate cytidylyltransferase catalyzes the conversion of PA into CDP-diacylglycerol. Fifth, CDP-diacylglycerol--glycerol-3-phosphate 3-phosphatidyltransferase synthesizes phosphatidylglycerophosphate (PGP). Sixth, phosphatidylglycerophosphatase and protein-tyrosine phosphatase dephosphorylates PGP to form phosphatidylglycerol (PG). Last, cardiolipin synthase catalyzes the synthesis of cardiolipin by transferring a phosphatidyl group from a second CDP-diacylglycerol to PG. It requires a divalent metal cation cofactor.

Proteins
Glycerol-3-phosphate dehydrogenase [NAD(+)], cytoplasmic (GPD1, P21695); 1-Acyl-sn-glycerol-3-phosphate acyltransferase epsilon (AGPAT5, Q9NUQ2); Phosphatidate cytidylyltransferase 2 (CDS2, O95674); CDP-diacylglycerol--glycerol-3-phosphate 3-phosphatidyltransferase, mitochondrial (PGS1, Q32NB8); Phosphatidylglycerophosphatase and protein-tyrosine phosphatase 1 (PTPMT1, Q8WUK0); Cardiolipin synthase (CRLS1, Q9UJA2); Glycerol-3-phosphate acyltransferase

Genes in the diagram
GPAM

Metabolites
CDP-DG(16:0/18:0); CDP-DG(22:5(4Z,7Z,10Z,13Z,16Z)/22:6(4Z,7Z,10Z,13Z,16Z,19Z)); Coenzyme A; Cytidine monophosphate; Cytidine triphosphate; Dihydroxyacetone phosphate; Glycerol 3-phosphate; Hydrogen Ion; LysoPA(16:0/0:0); NAD; NADH; PA(16:0/18:0); PG(16:0/16:0); PGP(16:0/18:0); Phosphate; Pyrophosphate; Stearoyl-CoA; Water

Reactions among these elements
1. Dihydroxyacetone phosphate + NADH => Glycerol 3-phosphate + NAD; catalyst: Glycerol-3-phosphate dehydrogenase [NAD(+)], cytoplasmic (GPD1)
2. LysoPA(16:0/0:0) + Stearoyl-CoA => PA(16:0/18:0) + Coenzyme A; catalyst: 1-Acyl-sn-glycerol-3-phosphate acyltransferase epsilon (AGPAT5)
3. Cytidine triphosphate + PA(16:0/18:0) => Pyrophosphate + CDP-DG(16:0/18:0); catalyst: Phosphatidate cytidylyltransferase 2 (CDS2)
4. CDP-DG(16:0/18:0) + Glycerol 3-phosphate => PGP(16:0/18:0) + Cytidine monophosphate; catalyst: CDP-diacylglycerol--glycerol-3-phosphate 3-phosphatidyltransferase, mitochondrial (PGS1)

References
PMID 16678169, PMID 21173190, PMID 22409430, PMID 18238778, PMID 24549054, PMID 7772607, PMID 14702039, PMID 17974005